Phosphatidylcholine Biosynthesis PC(22:1(13Z)/20:5(5Z,8Z,11Z,14Z,17Z)) (PW152027)

Organism: Bos taurus
Category: Metabolic
Propagated by homology from PW015714

Summary:
Phosphatidylcholines (PC) are a class of phospholipids that incorporate a phosphocholine headgroup into a diacylglycerol backbone. They are the most abundant phospholipid in eukaryotic cell membranes and has both structural and signalling roles. In eukaryotes, there exist two phosphatidylcholine biosynthesis pathways: the Kennedy pathway and the methylation pathway. The Kennedy pathway begins with the direct phosphorylation of free choline into phosphocholine followed by conversion into CDP-choline and subsequently phosphatidylcholine. It is the major synthesis route in animals. The methylation pathway involves the 3 successive methylations of phosphatidylethanolamine to form phosphatidylcholine. The first reaction of the Kennedy pathway involves the cytosol-localized enzyme choline/ethanolamine kinase catalyzing the conversion of choline into phosphocholine. Second, choline-phosphate cytidylyltransferase, localized to the endoplasmic reticulum membrane, catalyzes the conversion of phosphocholine to CDP-choline. Last, choline/ethanolaminephosphotransferase catalyzes phosphatidylcholine biosynthesis from CDP-choline. It requires either magnesium or manganese ions as cofactors. A parallel Kennedy pathway forms phosphatidylethanolamine from ethanolamine - the only difference being a different enzyme, ethanolamine-phosphate cytidylyltransferase, catalyzing the second step. Phosphatidylethanolamine is also synthesized from phosphatidylserine in the mitochondrial membrane by phosphatidylserine decarboxylase. Phosphatidylethanolamine funnels into the methylation pathway in which phosphatidylethanolamine N-methyltransferase (PEMT) then catalyzes three sequential N-methylation steps to convert phosphatidylethanolamine to phosphatidylcholine. PEMT uses S-adenosyl-L-methionine as a methyl donor.

Reactions among these elements:
1. Ethanolamine + Adenosine triphosphate => O-Phosphoethanolamine + Adenosine diphosphate + Hydrogen Ion; catalysed by Choline/ethanolamine kinase
2. Cytidine triphosphate + O-Phosphoethanolamine => Pyrophosphate + CDP-ethanolamine; catalysed by Ethanolamine-phosphate cytidylyltransferase (PCYT2)
3. CDP-ethanolamine + DG(22:1(13Z)/20:5(5Z,8Z,11Z,14Z,17Z)/0:0) => Cytidine monophosphate + PE(22:1(13Z)/20:5(5Z,8Z,11Z,14Z,17Z)); catalysed by Choline/ethanolaminephosphotransferase
4. S-Adenosylmethionine + PE(22:1(13Z)/20:5(5Z,8Z,11Z,14Z,17Z)) => S-Adenosylhomocysteine + PE-NMe(22:1(13Z)/20:5(5Z,8Z,11Z,14Z,17Z)); catalysed by Phosphatidylethanolamine N-methyltransferase
5. PE-NMe(22:1(13Z)/20:5(5Z,8Z,11Z,14Z,17Z)) + S-Adenosylmethionine => PE-NMe2(22:1(13Z)/20:5(5Z,8Z,11Z,14Z,17Z)) + S-Adenosylhomocysteine; catalysed by Phosphatidylethanolamine N-methyltransferase
6. S-Adenosylmethionine + PE-NMe2(22:1(13Z)/20:5(5Z,8Z,11Z,14Z,17Z)) => S-Adenosylhomocysteine + PC(22:1(13Z)/20:5(5Z,8Z,11Z,14Z,17Z)); catalysed by Phosphatidylethanolamine N-methyltransferase
7. Choline + Adenosine triphosphate => Phosphorylcholine + Adenosine diphosphate; catalysed by Choline/ethanolamine kinase
8. Phosphorylcholine + Cytidine triphosphate + Hydrogen Ion => CDP-Choline + Pyrophosphate; catalysed by Choline-phosphate cytidylyltransferase (PCYT2)
9. CDP-Choline + DG(22:1(13Z)/20:5(5Z,8Z,11Z,14Z,17Z)/0:0) => Cytidine monophosphate + Hydrogen Ion + PC(22:1(13Z)/20:5(5Z,8Z,11Z,14Z,17Z)); catalysed by Choline/ethanolaminephosphotransferase
10. Phosphorylcholine => CDP-Choline; catalysed by Choline-phosphate cytidylyltransferase A (PCYT2)
11. PS(22:1(13Z)/20:5(5Z,8Z,11Z,14Z,17Z)) => PE(22:1(13Z)/20:5(5Z,8Z,11Z,14Z,17Z)) + Carbon dioxide; catalysed by Phosphatidylserine decarboxylase

Proteins:
Ethanolamine-phosphate cytidylyltransferase (PCYT2, Q5EA75); Phosphatidylethanolamine N-methyltransferase (PEMT, Q7YRH6); Choline-phosphate cytidylyltransferase; Choline/ethanolamine kinase; Choline/EthanolaminePhosphoTransferase

Genes in the diagram:
CHKA, CHPT1

Metabolites:
Adenosine diphosphate; Adenosine triphosphate; Carbon dioxide; CDP-Choline; CDP-ethanolamine; Choline; Cytidine monophosphate; Cytidine triphosphate; DG(22:1(13Z)/20:5(5Z,8Z,11Z,14Z,17Z)/0:0); Ethanolamine; Hydrogen Ion; O-Phosphoethanolamine; PC(22:1(13Z)/20:5(5Z,8Z,11Z,14Z,17Z)); PE(22:1(13Z)/20:5(5Z,8Z,11Z,14Z,17Z)); PE-NMe(22:1(13Z)/20:5(5Z,8Z,11Z,14Z,17Z)); PE-NMe2(22:1(13Z)/20:5(5Z,8Z,11Z,14Z,17Z)); Phosphorylcholine; PS(22:1(13Z)/20:5(5Z,8Z,11Z,14Z,17Z)); Pyrophosphate; S-Adenosylhomocysteine; S-Adenosylmethionine